Pathway: ABC transporters - Bacillus velezensis AS43.3
KEGG pathway bamp02010
Organism: Bacillus velezensis AS43.3 (Prokaryotes > Bacteria > Bacilli > Bacillus)
The steps and any description are KEGG's general ones. This genome's genes are matched to them by orthology.
Class: Environmental Information Processing > Membrane transport

Interactions and regulation (reference wiring, genes placed by orthology)
Orthophosphate is linked to the complex of B938_12020 [pstB]/B938_12025 [pstB] + B938_12030 [pstA] + B938_12035 [pstC] + B938_12040 [pstS] (relation type not given).
Teichoic acid is linked to B938_16865 [tagG] (relation type not given).
Alkanesulfonate is linked to the complex of B938_04330 [ssuB] + B938_04340 [ssuC] + B938_04335 [ssuA] (relation type not given).
L-Aspartate/L-Glutamate/L-Glutamine is linked to the complex of B938_12680 [peb1A] + B938_12685 [peb1B]/B938_12690 [peb1B] + B938_12675 [peb1C] (relation type not given).
Molybdate is linked to the complex of B938_15620 [modB] + B938_15615 [modA] (relation type not given).
L-Cystine is linked to the complex of B938_01645 [tcyC] + B938_01650 [tcyB] + B938_01655 [tcyA] (relation type not given).
L-Cystine is linked to the complex of B938_15775 [tcyN] + B938_15780 [tcyM] + B938_15785 [tcyL] + B938_15790 [tcyK] + B938_15795 [tcyJ] (relation type not given).
Bacitracin is linked to the complex of B938_14125 [bceA] + B938_14120 [bceB] (relation type not given).
L-Arginine/L-Lysine/L-Histidine is linked to the complex of B938_11515 [artP] + B938_11510 [artQ] + B938_11505 [artR] (relation type not given).
S-Methyl-L-cysteine is linked to the complex of B938_01735 [yxeO] + B938_01730 [yxeN] + B938_01725 [yxeM] (relation type not given).
Maltose/Maltodextrin is linked to B938_15160 [msmX]/B938_18460 [msmX] (relation type not given).
Betaine/Choline/L-Proline is linked to the complex of B938_01370 [proV] + B938_01375 [proW] + B938_01380 [proX] (relation type not given).
Betaine/Choline/L-Proline is linked to the complex of B938_15905 [opuA]/B938_15930 [opuA] + B938_15890 [opuBD] group (B938_15890 [opuBD], B938_15900 [opuBD], B938_15915 [opuBD], B938_15925 [opuBD]) + B938_15895 [opuC]/B938_15920 [opuC] (relation type not given).
Galactose oligosaccharide/Cyclomaltodextrin/Maltodextrin is linked to B938_15160 [msmX]/B938_18460 [msmX] (relation type not given).
Melibiose/Raffinose/Isomaltotriose is linked to the complex of B938_15160 [msmX]/B938_18460 [msmX] + B938_14075 [msmG]/B938_15175 [msmG] + B938_14070 [msmF]/B938_15180 [msmF] + B938_14065 [msmE]/B938_15185 [msmE] (relation type not given).
Mannitol/D-Sorbitol is linked to B938_15160 [msmX]/B938_18460 [msmX] (relation type not given).
D-Methionine is linked to the complex of B938_15285 [metN] + B938_15280 [metI] + B938_04475 [metQ]/B938_15275 [metQ] (relation type not given).
Sucrose/Maltose/alpha,alpha-Trehalose is linked to B938_15160 [msmX]/B938_18460 [msmX] (relation type not given).
Oligopeptide is linked to the complex of B938_05570 [oppF] + B938_05565 [oppD] + B938_05560 [oppC] + B938_05555 [oppB] + B938_05550 [oppA] (relation type not given).
Dipeptide is linked to the complex of B938_06645 [dppD] + B938_06640 [dppC] + B938_06635 [dppB1] + B938_06650 [dppE] (relation type not given).
Cellobiose is linked to B938_15160 [msmX]/B938_18460 [msmX] (relation type not given).
alpha-1,5-L-Arabinobiose/alpha-1,5-L-Arabinotriose/alpha-1,5-L-Arabinotetraose is linked to the complex of B938_15160 [msmX]/B938_18460 [msmX] + B938_13330 [araQ] + B938_13335 [araP] + B938_13340 [araN] (relation type not given).
Chitobiose is linked to B938_15160 [msmX]/B938_18460 [msmX] (relation type not given).
D-Glucose/D-Mannose is linked to B938_15160 [msmX]/B938_18460 [msmX] (relation type not given).
Adenosine/Inosine/Uridine is linked to the complex of B938_05350 [bmpA]/B938_14645 [bmpA] + B938_14660 [nupC] + B938_14650 [nupA] + B938_14655 [nupB] (relation type not given).
Zinc cation is linked to the complex of B938_01310 [znuC] + B938_01315 [znuB] + B938_01305 [znuA] (relation type not given).
AI-2/D-Ribose/D-Xylose is linked to the complex of B938_17015 [rbsA] + B938_17020 [rbsC] + B938_17025 [rbsB] (relation type not given).
Biotin is linked to B938_05090 [bioY]/B938_14880 [bioY] (relation type not given).
Biotin is linked to the complex of B938_00750 [ecfT]/B938_06785 [ecfT] + cbiO + B938_05090 [bioY]/B938_14880 [bioY] (relation type not given).

Genes
B938_04335: aliphatic sulfonate ABC transporter (binding lipoprotein) [K15553]
B938_04340: SsuC [K15554]
B938_04330: sulfonate/nitrate/taurine transport system ATP-binding protein [K15555; EC 7.6.2.14]
B938_15615: Molybdate/tungstate-binding protein [K02020]
B938_15620: molybdate transport system permease protein [K02018]
B938_01380: OpuAC [K02002]
B938_01375: glycine betaine/proline transport system permease [K02001]
B938_01370: glycine betaine/proline transport system ATP-binding protein [K02000; EC 7.6.2.9]
B938_15895: OpuBC [K05845]
B938_15920: glycine betaine/carnitine/choline ABC transporter [K05845]
B938_15890: Glycine betaine/carnitine/choline transport system permease protein opuCB [K05846]
B938_15900: OpuBB [K05846]
B938_15915: binding-protein-dependent transport system inner membrane protein OpuCD [K05846]
B938_15925: osmoprotectant transport system permease [K05846]
B938_15905: osmoprotectant transport system ATP-binding protein [K05847; EC 7.6.2.9]
B938_15930: osmoprotectant transport system ATP-binding protein [K05847; EC 7.6.2.9]
B938_15160: maltose/maltodextrin transport ATP-binding protein MalK [K10112; EC 7.5.2.-]
B938_18460: maltose/maltodextrin transport system ATP-binding protein [K10112; EC 7.5.2.-]
B938_14065: multiple sugar transport system substrate-binding protein [K10117]
B938_15185: hypothetical protein [K10117]
B938_14070: AmyD [K10118]
B938_15180: multiple sugar transport system permease [K10118]
B938_14075: AmyC [K10119]
B938_15175: multiple sugar transport system permease [K10119]
B938_13340: AraN [K17234]
B938_13335: L-arabinose transport system permease protein araP [K17235]
B938_13330: binding-protein-dependent transport system inner membrane protein [K17236]
B938_05350: hypothetical protein [K07335]
B938_14645: basic membrane protein A-related protein [K07335]
B938_14655: hypothetical protein [K23535]
B938_14660: simple sugar transport system permease [K23536]
B938_14650: simple sugar transport system ATP-binding protein [K23537]
B938_17025: hypothetical protein [K10439]
B938_17020: Ribose transport system permease protein rbsC [K10440]
B938_17015: RbsA [K10441; EC 7.5.2.7]
B938_17010: D-ribose pyranase [K06726; EC 5.4.99.62]
B938_12040: Phosphate-binding protein pstS 1 PBP 1 [K02040]
B938_12035: hypothetical protein [K02037]
B938_12030: phosphate ABC transporter permease [K02038]
B938_12020: phosphate ABC transporter ATP-binding protein [K02036; EC 7.3.2.1]
B938_12025: phosphate ABC transporter ATP-binding protein [K02036; EC 7.3.2.1]
B938_12680: Membrane-bound lytic murein transglycosylase F [K10039]
B938_12685: GlnM [K10040]
B938_12690: GlnP [K10040]
B938_12675: putative glutamine transport system ATP-binding protein [K10041; EC 7.4.2.1]
B938_01655: Membrane-bound lytic murein transglycosylase F [K02424]
B938_01650: Inner membrane amino-acid ABC transporter permease yecS [K10009]
B938_01645: cystine ABC transporter ATP-binding protein [K10010; EC 7.4.2.1]
B938_15795: polar amino acid transport system substrate-binding protein [K16956]
B938_15790: polar amino acid transport system substrate-binding protein [K16957]
B938_15785: polar amino acid transport system permease protein [K16958]
B938_15780: hypothetical protein [K16959]
B938_15775: L-cystine import ATP-binding protein TcyN [K16960; EC 7.4.2.1]
B938_01725: hypothetical protein [K16961]
B938_01730: polar amino acid transport system permease protein [K16962]
B938_01735: ABC transporter ATP-binding protein [K16963]
B938_11515: hypothetical protein [K23059]
B938_11510: polar amino acid transport system permease protein [K17077]
B938_11505: polar amino acid transport system ATP-binding protein [K23060; EC 7.4.2.1]
B938_04475: hypothetical protein [K02073]
B938_15275: hypothetical protein [K02073]
B938_15280: hypothetical protein [K02072]
B938_15285: methionine ABC transporter ATP-binding protein [K02071]
B938_05550: hypothetical protein [K15580]
B938_05555: oligopeptide ABC transporter permease [K15581]
B938_05560: hypothetical protein [K15582]
B938_05565: peptide/nickel transport system ATP-binding protein [K15583]
B938_05570: hypothetical protein [K10823]
B938_06650: DppE [K16199]
B938_06635: dipeptide ABC transporter permease [K16200]
B938_06640: dipeptide ABC transporter permease [K16201]
B938_06645: hypothetical protein [K16202]
B938_01305: hypothetical protein [K09815]
B938_01315: Chelated iron transport system membrane protein yfeD [K09816]
B938_01310: zinc transport system ATP-binding protein [K09817; EC 7.2.2.20]
B938_05090: hypothetical protein [K03523]
B938_14880: putative biotin biosynthesis protein [K03523]
B938_00750: putative ABC transporter ATP-binding protein [K16785]
B938_06785: hypothetical protein [K16785]
cbiO (B938_00740): cobalt transporter ATP-binding subunit [K16786; EC 7.-.-.-]
cbiO (B938_00745): cobalt transporter ATP-binding subunit [K16787; EC 7.-.-.-]
B938_03360: ABC transporter permease [K11051]
B938_03355: Methionine import ATP-binding protein metN [K11050]
B938_16865: teichoic acid s permease [K09692]
B938_14120: BceB [K11632]
B938_14125: BceA [K11631]
B938_15880: SpaE [K20491]
B938_15875: antibiotic transport system permease [K20492]
B938_15885: phosphate import ATP-binding protein pstB [K20490]
B938_16640: cell-division ABC transporter [K09811]
B938_16645: cell division transport system ATP-binding protein [K09812]
B938_14140: hypothetical protein [K16918]
B938_14150: hypothetical protein [K16919]
B938_14155: hypothetical protein [K16919]
B938_14160: putative ABC transporter permease [K16919]
B938_14165: hypothetical protein [K16921]
B938_14145: hypothetical protein [K16920]
B938_04760: hypothetical protein [K18889]
B938_04765: hypothetical protein [K18890]
B938_16470: hypothetical protein [K18104; EC 7.6.2.2]
B938_04035: hypothetical protein [K18887]
B938_04040: hypothetical protein [K18888]
B938_18430: CydD [K16012]
B938_18435: CydC [K16013]
B938_02735: ExpZ [K18231]
